# Biosynthesis of amino acids - Chromobacterium paludis
KEGG pathway chrm01230
Organism: Chromobacterium paludis (Prokaryotes > Bacteria > Betaproteobacteria > Chromobacterium)
The steps and any description are KEGG's general ones. This genome's genes are matched to them by orthology.
Class: Pathway map

[Valine/isoleucine biosynthesis, pyruvate => valine / 2-oxobutanoate => isoleucine (module M00019, complete in this genome)]
1. Pyruvate => (S)-2-Acetolactate. (S)-2-Acetolactate + CO2 <=> 2 Pyruvate (R00226, EC 2.2.1.6). Catalysed by acetolactate synthase I/II/III large subunit: ilvB (FYK34_15785); acetolactate synthase I/III small subunit: ilvN (FYK34_15780).
2. (S)-2-Acetolactate <=> 3-Hydroxy-3-methyl-2-oxobutanoic acid (R05071, EC 1.1.1.86). Catalysed by ketol-acid reductoisomerase: ilvC (FYK34_15775).
3. 3-Hydroxy-3-methyl-2-oxobutanoic acid => (R)-2,3-Dihydroxy-3-methylbutanoate. (R)-2,3-Dihydroxy-3-methylbutanoate + NADP+ <=> 3-Hydroxy-3-methyl-2-oxobutanoic acid + NADPH + H+ (R04440, EC 1.1.1.86). Catalysed by ketol-acid reductoisomerase: ilvC.
- Alternative to steps 2-3: (S)-2-Acetolactate => (R)-2,3-Dihydroxy-3-methylbutanoate. (R)-2,3-Dihydroxy-3-methylbutanoate + NADP+ <=> (S)-2-Acetolactate + NADPH + H+ (R04439, EC 1.1.1.86). Catalysed by ketol-acid reductoisomerase: ilvC.
4. (R)-2,3-Dihydroxy-3-methylbutanoate => 3-Methyl-2-oxobutanoic acid. (R)-2,3-Dihydroxy-3-methylbutanoate <=> 3-Methyl-2-oxobutanoic acid + H2O (R04441, EC 4.2.1.9). Catalysed by dihydroxy-acid dehydratase: ilvD (FYK34_01815).
5. 3-Methyl-2-oxobutanoic acid <=> L-Valine. L-Valine + 2-Oxoglutarate <=> 3-Methyl-2-oxobutanoic acid + L-Glutamate (R01214, EC 2.6.1.42). Catalysed by branched-chain amino acid aminotransferase: FYK34_08130.
6. New starting compound: 2-Oxobutanoate => (S)-2-Aceto-2-hydroxybutanoate. Pyruvate + 2-Oxobutanoate <=> (S)-2-Aceto-2-hydroxybutanoate + CO2 (R08648, EC 2.2.1.6). Catalysed by acetolactate synthase I/II/III large subunit: ilvB; acetolactate synthase I/III small subunit: ilvN.
7. (S)-2-Aceto-2-hydroxybutanoate <=> (R)-3-Hydroxy-3-methyl-2-oxopentanoate (R05069, EC 1.1.1.86). Catalysed by ketol-acid reductoisomerase: ilvC.
8. (R)-3-Hydroxy-3-methyl-2-oxopentanoate => (R)-2,3-Dihydroxy-3-methylpentanoate. (R)-2,3-Dihydroxy-3-methylpentanoate + NADP+ <=> (R)-3-Hydroxy-3-methyl-2-oxopentanoate + NADPH + H+ (R05068, EC 1.1.1.86). Catalysed by ketol-acid reductoisomerase: ilvC.
9. (R)-2,3-Dihydroxy-3-methylpentanoate => (S)-3-Methyl-2-oxopentanoic acid. (R)-2,3-Dihydroxy-3-methylpentanoate <=> (S)-3-Methyl-2-oxopentanoic acid + H2O (R05070, EC 4.2.1.9). Catalysed by dihydroxy-acid dehydratase: ilvD.
10. (S)-3-Methyl-2-oxopentanoic acid <=> L-Isoleucine. L-Isoleucine + 2-Oxoglutarate <=> (S)-3-Methyl-2-oxopentanoic acid + L-Glutamate (R02199, EC 2.6.1.42). Catalysed by branched-chain amino acid aminotransferase: FYK34_08130.

[Lysine biosynthesis, succinyl-DAP pathway, aspartate => lysine (module M00016, complete in this genome)]
1. L-Aspartate => 4-Phospho-L-aspartate. ATP + L-Aspartate <=> ADP + 4-Phospho-L-aspartate (R00480, EC 2.7.2.4). Catalysed by aspartate kinase: FYK34_00765.
2. 4-Phospho-L-aspartate => L-Aspartate 4-semialdehyde. L-Aspartate 4-semialdehyde + Orthophosphate + NADP+ <=> 4-Phospho-L-aspartate + NADPH + H+ (R02291, EC 1.2.1.11). Catalysed by aspartate-semialdehyde dehydrogenase: FYK34_08250, asd (FYK34_08255).
3. L-Aspartate 4-semialdehyde => (2S,4S)-4-Hydroxy-2,3,4,5-tetrahydrodipicolinate. L-Aspartate 4-semialdehyde + Pyruvate <=> (2S,4S)-4-Hydroxy-2,3,4,5-tetrahydrodipicolinate + H2O (R10147, EC 4.3.3.7). Catalysed by 4-hydroxy-tetrahydrodipicolinate synthase: dapA (FYK34_05170), FYK34_12355.
4. (2S,4S)-4-Hydroxy-2,3,4,5-tetrahydrodipicolinate => 2,3,4,5-Tetrahydrodipicolinate. 2,3,4,5-Tetrahydrodipicolinate + NAD+ + H2O <=> (2S,4S)-4-Hydroxy-2,3,4,5-tetrahydrodipicolinate + NADH + H+ (R04198, EC 1.17.1.8). Catalysed by 4-hydroxy-tetrahydrodipicolinate reductase: dapB (FYK34_04185). Alternatively: 2,3,4,5-Tetrahydrodipicolinate + NADP+ + H2O <=> (2S,4S)-4-Hydroxy-2,3,4,5-tetrahydrodipicolinate + NADPH + H+ (R04199, EC 1.17.1.8). Catalysed by 4-hydroxy-tetrahydrodipicolinate reductase: dapB.
5. 2,3,4,5-Tetrahydrodipicolinate => N-Succinyl-2-L-amino-6-oxoheptanedioate. Succinyl-CoA + 2,3,4,5-Tetrahydrodipicolinate + H2O <=> CoA + N-Succinyl-2-L-amino-6-oxoheptanedioate (R04365, EC 2.3.1.117). Catalysed by 2,3,4,5-tetrahydropyridine-2,6-dicarboxylate N-succinyltransferase: dapD (FYK34_16375).
6. N-Succinyl-2-L-amino-6-oxoheptanedioate => N-Succinyl-LL-2,6-diaminoheptanedioate. N-Succinyl-LL-2,6-diaminoheptanedioate + 2-Oxoglutarate <=> N-Succinyl-2-L-amino-6-oxoheptanedioate + L-Glutamate (R04475, EC 2.6.1.17). Catalysed by N-succinyldiaminopimelate aminotransferase: FYK34_16370.
7. N-Succinyl-LL-2,6-diaminoheptanedioate => LL-2,6-Diaminoheptanedioate. N-Succinyl-LL-2,6-diaminoheptanedioate + H2O <=> Succinate + LL-2,6-Diaminoheptanedioate (R02734, EC 3.5.1.18). Catalysed by succinyl-diaminopimelate desuccinylase: dapE (FYK34_02565).
8. LL-2,6-Diaminoheptanedioate <=> meso-2,6-Diaminoheptanedioate (R02735, EC 5.1.1.7). Catalysed by diaminopimelate epimerase: dapF (FYK34_06895).
9. meso-2,6-Diaminoheptanedioate => L-Lysine. meso-2,6-Diaminoheptanedioate <=> L-Lysine + CO2 (R00451, EC 4.1.1.20). Catalysed by diaminopimelate decarboxylase: FYK34_04060, lysA (FYK34_13235).

[Methionine biosynthesis, aspartate => homoserine => methionine (module M00017, complete in this genome)]
1. L-Aspartate => 4-Phospho-L-aspartate. Reaction R00480 (FYK34_00765), as in step 1 of module M00016.
2. 4-Phospho-L-aspartate => L-Aspartate 4-semialdehyde. Reaction R02291 (FYK34_08250, asd), as in step 2 of module M00016.
3. L-Aspartate 4-semialdehyde => L-Homoserine. L-Homoserine + NAD+ <=> L-Aspartate 4-semialdehyde + NADH + H+ (R01773, EC 1.1.1.3). Catalysed by homoserine dehydrogenase: FYK34_00650. Alternatively: L-Homoserine + NADP+ <=> L-Aspartate 4-semialdehyde + NADPH + H+ (R01775, EC 1.1.1.3). Catalysed by homoserine dehydrogenase: FYK34_00650.
4. L-Homoserine => O-Succinyl-L-homoserine. Succinyl-CoA + L-Homoserine <=> CoA + O-Succinyl-L-homoserine (R01777, EC 2.3.1.46). Catalysed by homoserine O-acetyltransferase/O-succinyltransferase: FYK34_15030.
5. O-Succinyl-L-homoserine => L-Cystathionine. O-Succinyl-L-homoserine + L-Cysteine <=> L-Cystathionine + Succinate (R03260, EC 2.5.1.48). Catalysed by cystathionine gamma-synthase: FYK34_19995.
6. From the product of step 3: L-Homoserine => O-Phospho-L-homoserine. ATP + L-Homoserine <=> ADP + O-Phospho-L-homoserine (R01771, EC 2.7.1.39). Catalysed by phosphoserine / homoserine phosphotransferase: thrH (FYK34_03350); homoserine kinase type II: thrB (FYK34_15085).
7. O-Phospho-L-homoserine => L-Cystathionine. Reaction R13363. No gene is listed for this step.
8. L-Cystathionine => L-Homocysteine. L-Cystathionine + H2O <=> L-Homocysteine + Ammonia + Pyruvate (R01286, EC 4.4.1.13). Catalysed by cysteine-S-conjugate beta-lyase: FYK34_10545.
9. L-Homocysteine => L-Methionine. 5-Methyltetrahydrofolate + L-Homocysteine <=> Tetrahydrofolate + L-Methionine (R00946, EC 2.1.1.13). Catalysed by 5-methyltetrahydrofolate--homocysteine methyltransferase: metH (FYK34_17385). Alternatively: 5-Methyltetrahydropteroyltri-L-glutamate + L-Homocysteine <=> Tetrahydropteroyltri-L-glutamate + L-Methionine (R04405, EC 2.1.1.14). Catalysed by 5-methyltetrahydropteroyltriglutamate--homocysteine methyltransferase: metE (FYK34_12470).

[Shikimate pathway, phosphoenolpyruvate + erythrose-4P => chorismate (module M00022, complete in this genome)]
1. Phosphoenolpyruvate + D-Erythrose 4-phosphate => 2-Dehydro-3-deoxy-D-arabino-heptonate 7-phosphate. Phosphoenolpyruvate + D-Erythrose 4-phosphate + H2O <=> 2-Dehydro-3-deoxy-D-arabino-heptonate 7-phosphate + Orthophosphate (R01826, EC 2.5.1.54). Catalysed by 3-deoxy-7-phosphoheptulonate synthase: FYK34_02630, aroG (FYK34_17665); 3-deoxy-7-phosphoheptulonate synthase: FYK34_06945.
2. 2-Dehydro-3-deoxy-D-arabino-heptonate 7-phosphate => 3-Dehydroquinate. 2-Dehydro-3-deoxy-D-arabino-heptonate 7-phosphate <=> 3-Dehydroquinate + Orthophosphate (R03083, EC 4.2.3.4). Catalysed by 3-dehydroquinate synthase: aroB (FYK34_14880).
3. 3-Dehydroquinate => 3-Dehydroshikimate. 3-Dehydroquinate <=> 3-Dehydroshikimate + H2O (R03084, EC 4.2.1.10). Catalysed by 3-dehydroquinate dehydratase II: aroQ (FYK34_00600).
4. 3-Dehydroshikimate => Shikimate. Shikimate + NADP+ <=> 3-Dehydroshikimate + NADPH + H+ (R02413, EC 1.1.1.25). Catalysed by shikimate dehydrogenase: aroE (FYK34_12420).
5. Shikimate => Shikimate 3-phosphate. ATP + Shikimate <=> ADP + Shikimate 3-phosphate (R02412, EC 2.7.1.71). Catalysed by shikimate kinase: aroK (FYK34_14875).
6. Shikimate 3-phosphate => 5-O-(1-Carboxyvinyl)-3-phosphoshikimate. Phosphoenolpyruvate + Shikimate 3-phosphate <=> Orthophosphate + 5-O-(1-Carboxyvinyl)-3-phosphoshikimate (R03460, EC 2.5.1.19). Catalysed by 3-phosphoshikimate 1-carboxyvinyltransferase: aroA (FYK34_09570).
7. 5-O-(1-Carboxyvinyl)-3-phosphoshikimate => Chorismate. 5-O-(1-Carboxyvinyl)-3-phosphoshikimate <=> Chorismate + Orthophosphate (R01714, EC 4.2.3.5). Catalysed by chorismate synthase: aroC (FYK34_01555).

[Histidine biosynthesis, PRPP => histidine (module M00026, complete in this genome)]
1. 5-Phospho-alpha-D-ribose 1-diphosphate => 1-(5-Phospho-D-ribosyl)-ATP. 1-(5-Phospho-D-ribosyl)-ATP + Diphosphate <=> ATP + 5-Phospho-alpha-D-ribose 1-diphosphate (R01071, EC 2.4.2.17). Catalysed by ATP phosphoribosyltransferase: FYK34_15655; ATP phosphoribosyltransferase regulatory subunit: FYK34_12105.
2. 1-(5-Phospho-D-ribosyl)-ATP => Phosphoribosyl-AMP. 1-(5-Phospho-D-ribosyl)-ATP + H2O <=> Phosphoribosyl-AMP + Diphosphate (R04035, EC 3.6.1.31). Catalysed by phosphoribosyl-ATP pyrophosphohydrolase: FYK34_15615.
3. Phosphoribosyl-AMP => 5-(5-Phospho-D-ribosylaminoformimino)-1-(5-phosphoribosyl)-imidazole-4-carboxamide. Phosphoribosyl-AMP + H2O <=> 5-(5-Phospho-D-ribosylaminoformimino)-1-(5-phosphoribosyl)-imidazole-4-carboxamide (R04037, EC 3.5.4.19). Catalysed by phosphoribosyl-AMP cyclohydrolase: hisI (FYK34_15620).
4. 5-(5-Phospho-D-ribosylaminoformimino)-1-(5-phosphoribosyl)-imidazole-4-carboxamide <=> N-(5'-Phospho-D-1'-ribulosylformimino)-5-amino-1-(5''-phospho-D-ribosyl)-4-imidazolecarboxamide (R04640, EC 5.3.1.16). Catalysed by phosphoribosylformimino-5-aminoimidazole carboxamide ribotide isomerase: hisA (FYK34_15630).
5. N-(5'-Phospho-D-1'-ribulosylformimino)-5-amino-1-(5''-phospho-D-ribosyl)-4-imidazolecarboxamide => D-erythro-1-(Imidazol-4-yl)glycerol 3-phosphate. N-(5'-Phospho-D-1'-ribulosylformimino)-5-amino-1-(5''-phospho-D-ribosyl)-4-imidazolecarboxamide + L-Glutamine <=> D-erythro-1-(Imidazol-4-yl)glycerol 3-phosphate + 1-(5'-Phosphoribosyl)-5-amino-4-imidazolecarboxamide + L-Glutamate (R04558, EC 4.3.2.10). Catalysed by imidazole glycerol-phosphate synthase subunit HisF: hisF (FYK34_15625); imidazole glycerol-phosphate synthase subunit HisH: hisH (FYK34_15635).
6. D-erythro-1-(Imidazol-4-yl)glycerol 3-phosphate => 3-(Imidazol-4-yl)-2-oxopropyl phosphate. D-erythro-1-(Imidazol-4-yl)glycerol 3-phosphate <=> 3-(Imidazol-4-yl)-2-oxopropyl phosphate + H2O (R03457, EC 4.2.1.19). Catalysed by imidazoleglycerol-phosphate dehydratase: hisB (FYK34_15640).
7. 3-(Imidazol-4-yl)-2-oxopropyl phosphate => L-Histidinol phosphate. L-Histidinol phosphate + 2-Oxoglutarate <=> 3-(Imidazol-4-yl)-2-oxopropyl phosphate + L-Glutamate (R03243, EC 2.6.1.9). Catalysed by histidinol-phosphate aminotransferase: FYK34_15645, FYK34_17735.
8. L-Histidinol phosphate => L-Histidinol. Reaction R03013. No gene is listed for this step.
9. L-Histidinol => L-Histidinal. L-Histidinol + NAD+ <=> L-Histidinal + NADH + H+ (R03012, EC 1.1.1.23). Catalysed by histidinol dehydrogenase: hisD (FYK34_15650).
10. L-Histidinal => L-Histidine. L-Histidinal + H2O + NAD+ <=> L-Histidine + NADH + H+ (R01163, EC 1.1.1.23). Catalysed by histidinol dehydrogenase: hisD.

[Tryptophan biosynthesis, chorismate => tryptophan (module M00023, complete in this genome)]
1. Chorismate => Anthranilate. Chorismate + Ammonia <=> Anthranilate + Pyruvate + H2O (R00985, EC 4.1.3.27). Catalysed by anthranilate synthase component I: FYK34_05975; anthranilate synthase component II: FYK34_08050. Alternatively: Chorismate + L-Glutamine <=> Anthranilate + Pyruvate + L-Glutamate (R00986, EC 4.1.3.27). Catalysed by anthranilate synthase component I: FYK34_05975; anthranilate synthase component II: FYK34_08050.
2. Anthranilate => N-(5-Phospho-D-ribosyl)anthranilate. N-(5-Phospho-D-ribosyl)anthranilate + Diphosphate <=> Anthranilate + 5-Phospho-alpha-D-ribose 1-diphosphate (R01073, EC 2.4.2.18). Catalysed by anthranilate phosphoribosyltransferase: trpD (FYK34_08060).
3. N-(5-Phospho-D-ribosyl)anthranilate <=> 1-(2-Carboxyphenylamino)-1-deoxy-D-ribulose 5-phosphate (R03509, EC 5.3.1.24). Catalysed by phosphoribosylanthranilate isomerase: FYK34_08230.
4. 1-(2-Carboxyphenylamino)-1-deoxy-D-ribulose 5-phosphate => Indoleglycerol phosphate. 1-(2-Carboxyphenylamino)-1-deoxy-D-ribulose 5-phosphate <=> Indoleglycerol phosphate + CO2 + H2O (R03508, EC 4.1.1.48). Catalysed by indole-3-glycerol phosphate synthase: trpC (FYK34_05480).
5. Indoleglycerol phosphate => L-Tryptophan. L-Serine + Indoleglycerol phosphate <=> L-Tryptophan + D-Glyceraldehyde 3-phosphate + H2O (R02722, EC 4.2.1.20). Catalysed by tryptophan synthase alpha chain: FYK34_08220; tryptophan synthase beta chain: trpB (FYK34_08225).

[Glycolysis, core module involving three-carbon compounds (module M00002, complete in this genome)]
1. Glycerone phosphate <=> D-Glyceraldehyde 3-phosphate. D-Glyceraldehyde 3-phosphate <=> Glycerone phosphate (R01015, EC 5.3.1.1). Catalysed by triosephosphate isomerase (TIM): FYK34_00370.
2. D-Glyceraldehyde 3-phosphate <=> 3-Phospho-D-glyceroyl phosphate. D-Glyceraldehyde 3-phosphate + Orthophosphate + NAD+ <=> 3-Phospho-D-glyceroyl phosphate + NADH + H+ (R01061, EC 1.2.1.12). Catalysed by glyceraldehyde 3-phosphate dehydrogenase (phosphorylating): gap (FYK34_15880), gap (FYK34_17575).
3. 3-Phospho-D-glyceroyl phosphate <=> 3-Phospho-D-glycerate. ATP + 3-Phospho-D-glycerate <=> ADP + 3-Phospho-D-glyceroyl phosphate (R01512, EC 2.7.2.3). Catalysed by phosphoglycerate kinase: FYK34_17580.
4. 3-Phospho-D-glycerate <=> 2-Phospho-D-glycerate. 2-Phospho-D-glycerate <=> 3-Phospho-D-glycerate (R01518, EC 5.4.2.11, 5.4.2.12). Catalysed by 2,3-bisphosphoglycerate-independent phosphoglycerate mutase: FYK34_11140; 2,3-bisphosphoglycerate-dependent phosphoglycerate mutase: FYK34_10395.
5. 2-Phospho-D-glycerate <=> Phosphoenolpyruvate. 2-Phospho-D-glycerate <=> Phosphoenolpyruvate + H2O (R00658, EC 4.2.1.11). Catalysed by enolase 1/2/3: FYK34_11675.
6. Phosphoenolpyruvate => Pyruvate. ATP + Pyruvate <=> ADP + Phosphoenolpyruvate (R00200, EC 2.7.1.40). Catalysed by pyruvate kinase: pyk (FYK34_17190).

[Pentose phosphate pathway, non-oxidative phase, fructose-6P => ribose-5P (module M00007, complete in this genome)]
1. D-Fructose 6-phosphate + D-Glyceraldehyde 3-phosphate <=> D-Erythrose 4-phosphate + D-Xylulose 5-phosphate (R01067, EC 2.2.1.1). Catalysed by transketolase: tkt (FYK34_17570), FYK34_20105, FYK34_20110.
2. D-Erythrose 4-phosphate + D-Fructose 6-phosphate <=> Sedoheptulose 7-phosphate + D-Glyceraldehyde 3-phosphate. Sedoheptulose 7-phosphate + D-Glyceraldehyde 3-phosphate <=> D-Erythrose 4-phosphate + D-Fructose 6-phosphate (R08575, EC 2.2.1.2). Catalysed by transaldolase: tal (FYK34_15860).
3. Sedoheptulose 7-phosphate + D-Glyceraldehyde 3-phosphate <=> D-Ribose 5-phosphate + D-Xylulose 5-phosphate (R01641, EC 2.2.1.1). Catalysed by transketolase: tkt, FYK34_20105, FYK34_20110.
4. D-Xylulose 5-phosphate <=> D-Ribulose 5-phosphate. D-Ribulose 5-phosphate <=> D-Xylulose 5-phosphate (R01529, EC 5.1.3.1). Catalysed by ribulose-phosphate 3-epimerase: FYK34_05990.
5. D-Ribulose 5-phosphate <=> D-Ribose 5-phosphate. D-Ribose 5-phosphate <=> D-Ribulose 5-phosphate (R01056, EC 5.3.1.6). Catalysed by ribose 5-phosphate isomerase A: rpiA (FYK34_01740).

[Serine biosynthesis, glycerate-3P => serine (module M00020, complete in this genome)]
1. 3-Phospho-D-glycerate <=> 3-Phosphonooxypyruvate. 3-Phospho-D-glycerate + NAD+ <=> 3-Phosphonooxypyruvate + NADH + H+ (R01513, EC 1.1.1.95). Catalysed by D-3-phosphoglycerate dehydrogenase / 2-oxoglutarate reductase: FYK34_19090.
2. 3-Phosphonooxypyruvate <=> O-Phospho-L-serine. O-Phospho-L-serine + 2-Oxoglutarate <=> 3-Phosphonooxypyruvate + L-Glutamate (R04173, EC 2.6.1.52). Catalysed by phosphoserine aminotransferase: serC (FYK34_06655).
3. O-Phospho-L-serine => L-Serine. O-Phospho-L-serine + H2O <=> L-Serine + Orthophosphate (R00582, EC 3.1.3.3). Catalysed by phosphoserine phosphatase: serB (FYK34_11980); phosphoserine / homoserine phosphotransferase: thrH.

[Phenylalanine biosynthesis, chorismate => phenylpyruvate => phenylalanine (module M00024, complete in this genome)]
1. Chorismate <=> Prephenate (R01715, EC 5.4.99.5). Catalysed by chorismate mutase / prephenate dehydratase: pheA (FYK34_06960).
2. Prephenate => Phenylpyruvate. Prephenate <=> Phenylpyruvate + H2O + CO2 (R01373, EC 4.2.1.51). Catalysed by chorismate mutase / prephenate dehydratase: pheA.
3. Phenylpyruvate => L-Phenylalanine. L-Phenylalanine + 2-Oxoglutarate <=> Phenylpyruvate + L-Glutamate (R00694, EC 2.6.1.57, 2.6.1.9). Catalysed by histidinol-phosphate aminotransferase: FYK34_15645, FYK34_17735; aromatic-amino-acid transaminase: FYK34_07275, FYK34_16925.

[Tyrosine biosynthesis, chorismate => HPP => tyrosine (module M00025, complete in this genome)]
1. Chorismate => Prephenate. Reaction R01715 (pheA), as in step 1 of module M00024.
2. Prephenate => 3-(4-Hydroxyphenyl)pyruvate. Prephenate + NAD+ <=> 3-(4-Hydroxyphenyl)pyruvate + CO2 + NADH + H+ (R01728, EC 1.3.1.12). Catalysed by prephenate dehydrogenase: FYK34_11460.
3. 3-(4-Hydroxyphenyl)pyruvate => L-Tyrosine. L-Tyrosine + 2-Oxoglutarate <=> 3-(4-Hydroxyphenyl)pyruvate + L-Glutamate (R00734, EC 2.6.1.57, 2.6.1.9). Catalysed by histidinol-phosphate aminotransferase: FYK34_15645, FYK34_17735; aromatic-amino-acid transaminase: FYK34_07275, FYK34_16925.

[Citrate cycle, first carbon oxidation, oxaloacetate => 2-oxoglutarate (module M00010, complete in this genome)]
1. Oxaloacetate + Acetyl-CoA => Citrate. Citrate + CoA <=> Acetyl-CoA + H2O + Oxaloacetate (R00351, EC 2.3.3.1, 2.3.3.5). Catalysed by citrate synthase: gltA (FYK34_00980); 2-methylcitrate synthase: prpC (FYK34_05200).
2. Citrate => Isocitrate. Citrate <=> cis-Aconitate + H2O (R01325, EC 4.2.1.3). Catalysed by aconitate hydratase: acnA (FYK34_13505); aconitate hydratase 2 / 2-methylisocitrate dehydratase: acnB (FYK34_06750). Then: Isocitrate <=> cis-Aconitate + H2O (R01900, EC 4.2.1.3). Catalysed by aconitate hydratase: acnA; aconitate hydratase 2 / 2-methylisocitrate dehydratase: acnB. Alternatively: Citrate <=> Isocitrate (R01324, EC 4.2.1.3). Catalysed by aconitate hydratase: acnA; aconitate hydratase 2 / 2-methylisocitrate dehydratase: acnB.
3. Isocitrate => 2-Oxoglutarate. Isocitrate + NADP+ <=> Oxalosuccinate + NADPH + H+ (R01899, EC 1.1.1.42). Catalysed by isocitrate dehydrogenase: FYK34_12780. Then: Oxalosuccinate <=> 2-Oxoglutarate + CO2 (R00268, EC 1.1.1.42). Catalysed by isocitrate dehydrogenase: FYK34_12780. Alternatively: Isocitrate + NADP+ <=> 2-Oxoglutarate + CO2 + NADPH + H+ (R00267, EC 1.1.1.42). Catalysed by isocitrate dehydrogenase: FYK34_12780.

[Proline biosynthesis, glutamate => proline (module M00015, complete in this genome)]
1. L-Glutamate => L-Glutamyl 5-phosphate. ATP + L-Glutamate <=> ADP + L-Glutamyl 5-phosphate (R00239, EC 2.7.2.11). Catalysed by glutamate 5-kinase: FYK34_19185.
2. L-Glutamyl 5-phosphate => L-Glutamate 5-semialdehyde. L-Glutamate 5-semialdehyde + Orthophosphate + NADP+ <=> L-Glutamyl 5-phosphate + NADPH + H+ (R03313, EC 1.2.1.41). Catalysed by glutamate-5-semialdehyde dehydrogenase: FYK34_18815.
3. L-Glutamate 5-semialdehyde => (S)-1-Pyrroline-5-carboxylate. L-Glutamate 5-semialdehyde <=> (S)-1-Pyrroline-5-carboxylate + H2O (R03314). Non-enzymatic.
4. (S)-1-Pyrroline-5-carboxylate => L-Proline. L-Proline + NADP+ <=> (S)-1-Pyrroline-5-carboxylate + NADPH + H+ (R01251, EC 1.5.1.2). Catalysed by pyrroline-5-carboxylate reductase: FYK34_17645.

[Arginine biosynthesis, ornithine => arginine (module M00844, complete in this genome)]
1. Carbamoyl phosphate + L-Ornithine => L-Citrulline. Carbamoyl phosphate + L-Ornithine <=> Orthophosphate + L-Citrulline (R01398, EC 2.1.3.3). Catalysed by ornithine carbamoyltransferase: argF (FYK34_05115), FYK34_13675.
2. L-Citrulline + L-Aspartate => N-(L-Arginino)succinate. ATP + L-Citrulline + L-Aspartate <=> AMP + Diphosphate + N-(L-Arginino)succinate (R01954, EC 6.3.4.5). Catalysed by argininosuccinate synthase: FYK34_05120.
3. N-(L-Arginino)succinate => L-Arginine + Fumarate. N-(L-Arginino)succinate <=> Fumarate + L-Arginine (R01086, EC 4.3.2.1). Catalysed by argininosuccinate lyase: argH (FYK34_17495).

[Cysteine biosynthesis, serine => cysteine (module M00021, complete in this genome)]
1. L-Serine => O-Acetyl-L-serine. L-Serine + Acetyl-CoA <=> O-Acetyl-L-serine + CoA (R00586, EC 2.3.1.30). Catalysed by serine O-acetyltransferase: cysE (FYK34_00180), cysE (FYK34_17770).
2. O-Acetyl-L-serine + Hydrogen sulfide => L-Cysteine. O-Acetyl-L-serine + Hydrogen sulfide <=> L-Cysteine + Acetate (R00897, EC 2.5.1.47). Catalysed by cysteine synthase: cysK (FYK34_12275).

[Arginine biosynthesis, glutamate => acetylcitrulline => arginine (module M00845, partly present)]
1. L-Glutamate => N-Acetyl-L-glutamate. Acetyl-CoA + L-Glutamate <=> CoA + N-Acetyl-L-glutamate (R00259, EC 2.3.1.1). Catalysed by glutamate N-acetyltransferase / amino-acid N-acetyltransferase: argJ (FYK34_16240); amino-acid N-acetyltransferase: FYK34_11155.
2. N-Acetyl-L-glutamate => N-Acetyl-L-glutamate 5-phosphate. ATP + N-Acetyl-L-glutamate <=> ADP + N-Acetyl-L-glutamate 5-phosphate (R02649, EC 2.7.2.8). Catalysed by acetylglutamate kinase: argB (FYK34_14300).
3. N-Acetyl-L-glutamate 5-phosphate => N-Acetyl-L-glutamate 5-semialdehyde. N-Acetyl-L-glutamate 5-semialdehyde + Orthophosphate + NADP+ <=> N-Acetyl-L-glutamate 5-phosphate + NADPH + H+ (R03443, EC 1.2.1.38). Catalysed by N-acetyl-gamma-glutamyl-phosphate reductase: FYK34_12945.
4. N-Acetyl-L-glutamate 5-semialdehyde => N-Acetylornithine. Reaction R02283. No gene is listed for this step.
5. N-Acetylornithine + Carbamoyl phosphate => N-Acetyl-L-citrulline. Reaction R07245. No gene is listed for this step.
6. N-Acetyl-L-citrulline => L-Citrulline. N-Acetyl-L-citrulline + H2O <=> Acetate + L-Citrulline (R09107, EC 3.5.1.16). Catalysed by acetylornithine deacetylase: argE (FYK34_07290).
7. L-Citrulline + L-Aspartate => N-(L-Arginino)succinate. Reaction R01954 (FYK34_05120), as in step 2 of module M00844.
8. N-(L-Arginino)succinate => L-Arginine + Fumarate. Reaction R01086 (argH), as in step 3 of module M00844.

[Ornithine biosynthesis, glutamate => ornithine (module M00028, partly present)]
1. L-Glutamate => N-Acetyl-L-glutamate. Reaction R00259 (argJ, FYK34_11155), as in step 1 of module M00845.
2. N-Acetyl-L-glutamate => N-Acetyl-L-glutamate 5-phosphate. Reaction R02649 (argB), as in step 2 of module M00845.
3. N-Acetyl-L-glutamate 5-phosphate => N-Acetyl-L-glutamate 5-semialdehyde. Reaction R03443 (FYK34_12945), as in step 3 of module M00845.
4. N-Acetyl-L-glutamate 5-semialdehyde => N-Acetylornithine. Reaction R02283. No gene is listed for this step.
5. N-Acetylornithine => L-Ornithine. N-Acetylornithine + H2O <=> Acetate + L-Ornithine (R00669, EC 3.5.1.16). Catalysed by acetylornithine deacetylase: argE. Alternatively: N-Acetylornithine + L-Glutamate <=> L-Ornithine + N-Acetyl-L-glutamate (R02282, EC 2.3.1.35). Catalysed by glutamate N-acetyltransferase / amino-acid N-acetyltransferase: argJ.

[Isoleucine biosynthesis, pyruvate => 2-oxobutanoate (module M00535, partly present)]
1. Pyruvate => (R)-2-Methylmalate. Reaction R07399. No gene is listed for this step.
2. (R)-2-Methylmalate => 2-Methylmaleate. (R)-2-Methylmalate <=> 2-Methylmaleate + H2O (R03896, EC 4.2.1.35). Catalysed by 3-isopropylmalate/(R)-2-methylmalate dehydratase large subunit: leuC (FYK34_08280); 3-isopropylmalate/(R)-2-methylmalate dehydratase small subunit: leuD (FYK34_08270).
3. 2-Methylmaleate => D-erythro-3-Methylmalate. 2-Methylmaleate + H2O <=> D-erythro-3-Methylmalate (R03898, EC 4.2.1.35). Catalysed by 3-isopropylmalate/(R)-2-methylmalate dehydratase large subunit: leuC; 3-isopropylmalate/(R)-2-methylmalate dehydratase small subunit: leuD.
4. D-erythro-3-Methylmalate => 2-Oxobutanoate. 2-Oxobutanoate + CO2 + NADH + H+ <=> D-erythro-3-Methylmalate + NAD+ (R00994, EC 1.1.1.85). Catalysed by 3-isopropylmalate dehydrogenase: leuB (FYK34_08260).

[Formaldehyde assimilation, ribulose monophosphate pathway (module M00345, partly present)]
1. D-Ribulose 5-phosphate + Formaldehyde <=> D-arabino-Hex-3-ulose 6-phosphate. Reaction R05338. No gene is listed for this step.
2. D-arabino-Hex-3-ulose 6-phosphate <=> D-Fructose 6-phosphate. Reaction R05339. No gene is listed for this step.
3. D-Fructose 6-phosphate <=> D-Fructose 1,6-bisphosphate. ATP + D-Fructose 6-phosphate <=> ADP + D-Fructose 1,6-bisphosphate (R00756, EC 2.7.1.11). Catalysed by ATP-dependent phosphofructokinase / diphosphate-dependent phosphofructokinase: FYK34_03865.
4. D-Fructose 1,6-bisphosphate <=> D-Glyceraldehyde 3-phosphate. D-Fructose 1,6-bisphosphate <=> Glycerone phosphate + D-Glyceraldehyde 3-phosphate (R01068, EC 4.1.2.13). Catalysed by fructose-bisphosphate aldolase, class II: FYK34_17590.

[Further reactions]
- L-Threonine => 2-Oxobutanoate. L-Threonine <=> 2-Oxobutanoate + Ammonia (R00996, EC 4.3.1.19). Catalysed by threonine dehydratase: ilvA (FYK34_09800).
- L-Methionine => S-Adenosyl-L-methionine. Orthophosphate + Diphosphate + S-Adenosyl-L-methionine <=> ATP + L-Methionine + H2O (R00177, EC 2.5.1.6). Catalysed by S-adenosylmethionine synthetase: FYK34_00490.
- L-Arginine => L-Ornithine + Urea. L-Arginine + H2O <=> L-Ornithine + Urea (R00551, EC 3.5.3.1). Catalysed by arginase: FYK34_17595.
- O-Phospho-L-homoserine => L-Threonine. O-Phospho-L-homoserine + H2O <=> L-Threonine + Orthophosphate (R01466, EC 4.2.3.1). Catalysed by threonine synthase: FYK34_00660.
- Prephenate => L-Arogenate. Oxaloacetate + L-Arogenate <=> L-Aspartate + Prephenate (R01731, EC 2.6.1.57). Catalysed by aromatic-amino-acid transaminase: FYK34_07275, FYK34_16925.
- L-Arogenate => L-Phenylalanine. L-Arogenate <=> L-Phenylalanine + H2O + CO2 (R00691, EC 4.2.1.51). Catalysed by chorismate mutase / prephenate dehydratase: pheA.
- D-Ribose 5-phosphate => 5-Phospho-alpha-D-ribose 1-diphosphate. ATP + D-Ribose 5-phosphate <=> AMP + 5-Phospho-alpha-D-ribose 1-diphosphate (R01049, EC 2.7.6.1). Catalysed by ribose-phosphate pyrophosphokinase: FYK34_19955.
- L-Aspartate 4-semialdehyde => L-2,4-Diaminobutanoate. L-Glutamate + L-Aspartate 4-semialdehyde <=> 2-Oxoglutarate + L-2,4-Diaminobutanoate (R06977, EC 2.6.1.76). Catalysed by diaminobutyrate-2-oxoglutarate transaminase: FYK34_04015, ectB (FYK34_14430).
- 3-Methyl-2-oxobutanoic acid => alpha-Isopropylmalate. alpha-Isopropylmalate + CoA <=> Acetyl-CoA + 3-Methyl-2-oxobutanoic acid + H2O (R01213, EC 2.3.3.13). Catalysed by 2-isopropylmalate synthase: FYK34_15740.
- alpha-Isopropylmalate => (2R,3S)-3-Isopropylmalate. (2R,3S)-3-Isopropylmalate <=> alpha-Isopropylmalate (R10170, EC 4.2.1.33). Catalysed by 3-isopropylmalate/(R)-2-methylmalate dehydratase large subunit: leuC; 3-isopropylmalate/(R)-2-methylmalate dehydratase small subunit: leuD.
- (2R,3S)-3-Isopropylmalate => 4-Methyl-2-oxopentanoate. (2R,3S)-3-Isopropylmalate + NAD+ <=> 4-Methyl-2-oxopentanoate + CO2 + NADH + H+ (R10052, EC 1.1.1.85). Catalysed by 3-isopropylmalate dehydrogenase: leuB.
- L-Glutamate => L-Glutamine. ATP + L-Glutamate + Ammonia <=> ADP + Orthophosphate + L-Glutamine (R00253, EC 6.3.1.2). Catalysed by glutamine synthetase: FYK34_02500, FYK34_07475, glnA (FYK34_12430), FYK34_18770.
- L-Glutamine => L-Glutamate. 2 L-Glutamate + NADP+ <=> L-Glutamine + 2-Oxoglutarate + NADPH + H+ (R00114, EC 1.4.1.13). Catalysed by glutamate synthase (NADPH) large chain: gltB (FYK34_20050); glutamate synthase (NADPH) small chain: FYK34_20055.
- L-Threonine <=> Glycine. L-Threonine <=> Glycine + Acetaldehyde (R00751, EC 4.1.2.48). Catalysed by threonine aldolase: ltaE (FYK34_18720).
- Glycine <=> L-Serine. 5,10-Methylenetetrahydrofolate + Glycine + H2O <=> Tetrahydrofolate + L-Serine (R00945, EC 2.1.2.1). Catalysed by glycine hydroxymethyltransferase: FYK34_01855.
- L-Serine => Pyruvate. L-Serine <=> Pyruvate + Ammonia (R00220, EC 4.3.1.17, 4.3.1.19). Catalysed by L-serine dehydratase: FYK34_02345, FYK34_08415; threonine dehydratase: ilvA.
- 2-Oxoglutarate <=> L-Glutamate. L-Alanine + 2-Oxoglutarate <=> Pyruvate + L-Glutamate (R00258, EC 2.6.1.2). Catalysed by alanine-synthesizing transaminase: FYK34_00645.
- (S)-1-Pyrroline-5-carboxylate => L-Proline. L-Proline + NAD+ <=> (S)-1-Pyrroline-5-carboxylate + NADH + H+ (R01248, EC 1.5.1.2). Catalysed by pyrroline-5-carboxylate reductase: FYK34_17645.
- O-Phospho-L-serine => L-Cysteine. O-Phospho-L-serine + Hydrogen sulfide <=> L-Cysteine + Orthophosphate (R07274, EC 2.5.1.47). Catalysed by cysteine synthase: cysK.
- L-Phenylalanine => L-Tyrosine. Tetrahydrobiopterin + L-Phenylalanine + Oxygen <=> Dihydrobiopterin + L-Tyrosine + H2O (R01795, EC 1.14.16.1). Catalysed by phenylalanine-4-hydroxylase: FYK34_10165.
- O-Acetyl-L-serine => S-Sulfo-L-cysteine. O-Acetyl-L-serine + Thiosulfate <=> S-Sulfo-L-cysteine + Acetate (R03132, EC 2.5.1.144). Catalysed by S-sulfo-L-cysteine synthase (O-acetyl-L-serine-dependent): cysM (FYK34_09465).
- L-Histidinol => L-Histidine. L-Histidinol + 2 NAD+ + H2O <=> L-Histidine + 2 NADH + 2 H+ (R01158, EC 1.1.1.23). Catalysed by histidinol dehydrogenase: hisD.
- L-Leucine <=> 4-Methyl-2-oxopentanoate. L-Leucine + 2-Oxoglutarate <=> 4-Methyl-2-oxopentanoate + L-Glutamate (R01090, EC 2.6.1.42). Catalysed by branched-chain amino acid aminotransferase: FYK34_08130.

[Modules complete in this genome]
- Valine/isoleucine biosynthesis, pyruvate => valine / 2-oxobutanoate => isoleucine (M00019)
- Serine biosynthesis, glycerate-3P => serine (M00020)
- Cysteine biosynthesis, serine => cysteine (M00021)
- Shikimate pathway, phosphoenolpyruvate + erythrose-4P => chorismate (M00022)
- Tryptophan biosynthesis, chorismate => tryptophan (M00023)
- Phenylalanine biosynthesis, chorismate => phenylpyruvate => phenylalanine (M00024)
- Tyrosine biosynthesis, chorismate => HPP => tyrosine (M00025)
- Histidine biosynthesis, PRPP => histidine (M00026)
- Ectoine biosynthesis, aspartate => ectoine (M00033)
- Citrate cycle, first carbon oxidation, oxaloacetate => 2-oxoglutarate (M00010)
- Glycolysis, core module involving three-carbon compounds (M00002)
- PRPP biosynthesis, ribose-5P => PRPP (M00005)
- Pentose phosphate pathway, non-oxidative phase, fructose-6P => ribose-5P (M00007)
- Proline biosynthesis, glutamate => proline (M00015)
- Lysine biosynthesis, succinyl-DAP pathway, aspartate => lysine (M00016)
- Methionine biosynthesis, aspartate => homoserine => methionine (M00017)
- Threonine biosynthesis, aspartate => homoserine => threonine (M00018)
- Isoleucine biosynthesis, threonine => 2-oxobutanoate => isoleucine (M00570)
- Leucine biosynthesis, 2-oxoisovalerate => 2-oxoisocaproate (M00432)
- Arginine biosynthesis, ornithine => arginine (M00844)
